Bacteroides_59 (cgj-tang/MAMBO_MCMC_run): Purine metabolism
Organism: an organism or community that the file does not name
51 reactions and 33 genes.
The model file names no subsystems; reactions are grouped by the subsystem or pathway that their identifiers have in BiGG, VMH, KEGG or MetaCyc, so a group may be only a fragment of its pathway.

1. Ribonucleotide reductase: ATP (rxn05232_c0), EC 1.17.4.2
   ATP + trdrd -> H2O + dATP + trdox  (cytosol_0)
   Genes: kb|g.1678.peg.3738

2. ATP:nucleoside-diphosphate phosphatransferase (rxn00839_c0), EC 2.7.4.6
   ATP + dADP <-> ADP + dATP  (cytosol_0)
   Genes: kb|g.1678.peg.3676

3. ATP:sulfate adenylyltransferase (rxn00379_c0), EC 2.7.7.4
   ATP + Sulfate + H+ <-> PPi + APS  (cytosol_0)
   Genes: (kb|g.1678.peg.3660) or (kb|g.1678.peg.3395)

4. ATP:adenylylsulfate 3'-phosphotransferase (rxn00361_c0), EC 2.7.1.25
   ATP + APS <-> ADP + 3-phosphoadenylylsulfate  (cytosol_0)
   Genes: kb|g.1678.peg.3707

5. ATP:GTP 3'-pyrophosphotransferase (rxn00303_c0), EC 2.7.6.5
   ATP + GTP <-> AMP + Guanosine 5'-triphosphate,3'-diphosphate  (cytosol_0)
   Genes: (kb|g.1678.peg.2798) or (kb|g.1678.peg.1112)

6. Guanosine-3',5'-bis(diphosphate) 3'-pyrophosphohydrolase (rxn00242_c0), EC 3.1.7.2
   H2O + Guanosine 3',5'-bis(diphosphate) -> PPi + GDP  (cytosol_0)
   Genes: kb|g.1678.peg.2798

7. IMP 1,2-hydrolase (decyclizing) (rxn00832_c0), EC 2.1.2.3, 3.5.4.10
   H2O + IMP <-> FAICAR  (cytosol_0)
   Genes: (kb|g.1678.peg.1257) and (kb|g.1678.peg.1257)

8. 10-Formyltetrahydrofolate:5'-phosphoribosyl-5-amino-4- (rxn03137_c0), EC 2.1.2.3
   10-Formyltetrahydrofolate + AICAR <-> Tetrahydrofolate + FAICAR  (cytosol_0)
   Genes: (kb|g.1678.peg.1257) and (kb|g.1678.peg.1257)

9. 10-Formyltetrahydrofolate:5'-phosphoribosylglycinamide (rxn03004_c0), EC 2.1.2.2
   10-Formyltetrahydrofolate + GAR <-> H+ + Tetrahydrofolate + N-Formyl-GAR  (cytosol_0)
   Genes: kb|g.1678.peg.504

10. 5'-Phosphoribosylformylglycinamide:L-glutamine amido-ligase (rxn03084_c0), EC 6.3.5.3
   H2O + ATP + L-Glutamine + N-Formyl-GAR -> ADP + Phosphate + L-Glutamate + H+ + 5'-Phosphoribosylformylglycinamidine  (cytosol_0)
   Genes: unknown gene and (kb|g.1678.peg.1226) and (kb|g.1678.peg.1226)

11. 2-(Formamido)-N1-(5-phosphoribosyl)acetamidine cyclo-ligase (rxn02937_c0), EC 6.3.3.1
   ATP + 5'-Phosphoribosylformylglycinamidine <-> ADP + Phosphate + H+ + AIR  (cytosol_0)
   Genes: kb|g.1678.peg.3246

12. ATP:AMP phosphotransferase (rxn01127_c0), EC 2.7.4.11, 2.7.4.3
   ATP + dAMP <-> ADP + dADP  (cytosol_0)
   Genes: (kb|g.1678.peg.2662) or (kb|g.1678.peg.2780)

13. 2'-Deoxyadenosine 5'-monophosphate phosphohydrolase (rxn01507_c0), EC 3.1.3.5
   H2O + dAMP -> Phosphate + H+ + Deoxyadenosine  (cytosol_0)
   Genes: kb|g.1678.peg.622

14. Deoxyadenosine:orthophosphate ribosyltransferase (rxn01859_c0), EC 2.4.2.1
   Phosphate + H+ + Deoxyadenosine <-> Adenine + deoxyribose-1-phosphate  (cytosol_0)
   Genes: (kb|g.1678.peg.277) or (kb|g.1678.peg.711)

15. Adenosine:orthophosphate ribosyltransferase (rxn01138_c0), EC 2.4.2.1
   Phosphate + H+ + Adenosine <-> Adenine + Ribose 1-phosphate  (cytosol_0)
   Genes: (kb|g.1678.peg.277) or (kb|g.1678.peg.711)

16. AMP phosphoribohydrolase (rxn00131_c0), EC 3.2.2.4
   H2O + AMP <-> ribose-5-phosphate + Adenine  (cytosol_0)
   Genes: kb|g.1678.peg.1868

17. AMP:pyrophosphate phosphoribosyltransferase (rxn00139_c0), EC 2.4.2.7, 2.4.2.8
   PRPP + Adenine -> PPi + AMP  (cytosol_0)
   Genes: kb|g.1678.peg.3675

18. Xanthosine:orthophosphate ribosyltransferase (rxn01649_c0), EC 2.4.2.-, 2.4.2.1
   Phosphate + H+ + Xanthosine <-> XAN + Ribose 1-phosphate  (cytosol_0)
   Genes: (kb|g.1678.peg.277) or (kb|g.1678.peg.711)

19. XMP:pyrophosphate phosphoribosyltransferase (rxn01544_c0), EC 2.4.2.22, 2.4.2.8
   PRPP + XAN -> PPi + XMP  (cytosol_0)
   Genes: kb|g.1678.peg.2161

20. Xanthosine-5'-phosphate:L-glutamine amido-ligase (AMP-forming) (rxn00917_c0), EC 6.3.5.2
   H2O + ATP + L-Glutamine + XMP -> PPi + AMP + L-Glutamate + H+ + GMP  (cytosol_0)
   Genes: (kb|g.1678.peg.720) or (kb|g.1678.peg.2231)

21. ATP:(d)GMP phosphotransferase (rxn00239_c0), EC 2.7.4.8
   ATP + GMP <-> ADP + GDP  (cytosol_0)
   Genes: kb|g.1678.peg.2114

22. Guanosine 5'-monophosphate phosphohydrolase (rxn00913_c0), EC 3.1.3.5
   H2O + GMP -> Phosphate + H+ + Guanosine  (cytosol_0)
   Genes: kb|g.1678.peg.622

23. guanosine:orthophosphate ribosyltransferase (rxn01548_c0), EC 2.4.2.1, 2.4.2.15
   Phosphate + H+ + Guanosine <-> Guanine + Ribose 1-phosphate  (cytosol_0)
   Genes: (kb|g.1678.peg.277) or (kb|g.1678.peg.711)

24. Deoxyguanosine:orthophosphate ribosyltransferase (rxn01446_c0), EC 2.4.2.1, 2.4.2.4
   Phosphate + H+ + Deoxyguanosine <-> Guanine + deoxyribose-1-phosphate  (cytosol_0)
   Genes: (kb|g.1678.peg.277) or (kb|g.1678.peg.711)

25. Deoxyinosine:orthophosphate ribosyltransferase (rxn01985_c0), EC 2.4.2.1, 2.4.2.4
   Phosphate + H+ + Deoxyinosine <-> HYXN + deoxyribose-1-phosphate  (cytosol_0)
   Genes: (kb|g.1678.peg.277) or (kb|g.1678.peg.711)

26. inosine:orthophosphate ribosyltransferase (rxn01358_c0), EC 2.4.2.1, 2.4.2.15
   Phosphate + H+ + Inosine <-> HYXN + Ribose 1-phosphate  (cytosol_0)
   Genes: (kb|g.1678.peg.277) or (kb|g.1678.peg.711)

27. IMP:NAD+ oxidoreductase (rxn00834_c0), EC 1.1.1.205
   H2O + NAD + IMP <-> NADH + H+ + XMP  (cytosol_0)
   Genes: kb|g.1678.peg.1478

28. Xanthosine 5'-phosphate phosphohydrolase (rxn01961_c0), EC 3.1.3.5
   H2O + XMP -> Phosphate + H+ + Xanthosine  (cytosol_0)
   Genes: kb|g.1678.peg.622

29. 2',3'-Cyclic AMP 3'-nucleotidohydrolase (rxn02521_c0), EC 3.1.4.16
   H2O + 2',3'-Cyclic AMP -> 3'-AMP  (cytosol_0)
   Genes: (kb|g.1678.peg.622) or (kb|g.1678.peg.2751)

30. 1-(5-Phosphoribosyl)-5-amino-4-carboxyimidazole:L-aspartate ligase (rxn03147_c0), EC 6.3.2.6
   ATP + L-Aspartate + 5'-Phosphoribosyl-4-carboxy-5-aminoimidazole -> ADP + Phosphate + 2 H+ + SAICAR  (cytosol_0)
   Genes: kb|g.1678.peg.2421

31. 1-(5'-Phosphoribosyl)-5-amino-4-(N-succinocarboxamide)-imidazole (rxn03136_c0), EC 4.3.2.2
   SAICAR <-> Fumarate + AICAR  (cytosol_0)
   Genes: kb|g.1678.peg.1209

32. N6-(1,2-Dicarboxyethyl)AMP AMP-lyase (rxn00800_c0), EC 4.3.2.2
   Adenylosuccinate <-> AMP + Fumarate  (cytosol_0)
   Genes: kb|g.1678.peg.1209

33. ADPribose ribophosphohydrolase (rxn00775_c0), EC 3.6.1.-, 3.6.1.13, 3.6.1.21
   H2O + ADPribose -> AMP + ribose-5-phosphate  (cytosol_0)
   Genes: kb|g.1678.peg.558

34. ATP:nucleoside-diphosphate phosphatransferase (rxn00515_c0), EC 2.7.4.6
   ATP + IDP <-> ADP + ITP  (cytosol_0)
   Genes: kb|g.1678.peg.3676

35. 2',3'-Cyclic GMP 3'-nucleotidohydrolase (rxn03483_c0), EC 3.1.4.16
   H2O + 2',3'-Cyclic GMP -> Gp  (cytosol_0)
   Genes: (kb|g.1678.peg.622) or (kb|g.1678.peg.2751)

36. Ribonucleotide reductase: GTP (rxn05234_c0), EC 1.17.4.2
   GTP + trdrd -> H2O + dGTP + trdox  (cytosol_0)
   Genes: kb|g.1678.peg.3738

37. dGTP triphosphohydrolase (rxn01352_c0), EC 3.1.5.1
   H2O + dGTP <-> H+ + Deoxyguanosine + Triphosphate  (cytosol_0)
   Genes: kb|g.1678.peg.1098

38. ATP:nucleoside-diphosphate phosphatransferase (rxn01353_c0), EC 2.7.4.6
   ATP + dGDP <-> ADP + dGTP  (cytosol_0)
   Genes: kb|g.1678.peg.3676

39. 5-Phosphoribosylamine:pyrophosphate phosphoribosyltransferase (rxn00790_c0), EC 2.4.2.14
   H2O + L-Glutamine + PRPP -> PPi + L-Glutamate + 5-Phosphoribosylamine  (cytosol_0)
   Genes: (kb|g.1678.peg.1871) or (kb|g.1678.peg.2000)

40. 5-Phospho-D-ribosylamine:glycine ligase (ADP-forming) (rxn02895_c0), EC 6.3.4.13
   ATP + Glycine + 5-Phosphoribosylamine -> ADP + Phosphate + H+ + GAR  (cytosol_0)
   Genes: kb|g.1678.peg.883

41. ATP:AMP phosphotransferase (rxn00097_c0), EC 2.7.4.3
   ATP + AMP <-> 2 ADP  (cytosol_0)
   Genes: (kb|g.1678.peg.2662) or (kb|g.1678.peg.2780)

42. 1-(5-Phospho-D-ribosyl)-5-amino-4-imidazolecarboxylate carboxy-lyase (rxn02938_c0), EC 4.1.1.21
   H+ + 5'-Phosphoribosyl-4-carboxy-5-aminoimidazole -> CO2 + AIR  (cytosol_0)
   Genes: kb|g.1678.peg.2595

43. IMP:L-aspartate ligase (GDP-forming) (rxn00838_c0), EC 6.3.4.4
   GTP + L-Aspartate + IMP -> Phosphate + GDP + 2 H+ + Adenylosuccinate  (cytosol_0)
   Genes: kb|g.1678.peg.3459

44. 2'-Deoxyguanosine 5'-monophosphate phosphohydrolase (rxn01445_c0), EC 3.1.3.5
   H2O + dGMP -> Phosphate + H+ + Deoxyguanosine  (cytosol_0)
   Genes: kb|g.1678.peg.622

45. ATP:(d)GMP phosphotransferase (rxn01509_c0), EC 2.7.4.12, 2.7.4.8
   ATP + dGMP <-> ADP + dGDP  (cytosol_0)
   Genes: kb|g.1678.peg.2114

46. Adenosine 5'-monophosphate phosphohydrolase (rxn00132_c0), EC 3.1.3.5
   H2O + AMP -> Phosphate + H+ + Adenosine  (cytosol_0)
   Genes: kb|g.1678.peg.622

47. ATP:nucleoside-diphosphate phosphatransferase (rxn00237_c0), EC 2.7.4.6
   ATP + GDP <-> ADP + GTP  (cytosol_0)
   Genes: kb|g.1678.peg.3676

48. Inosine 5'-monophosphate phosphohydrolase (rxn00831_c0), EC 3.1.3.5, 3.1.3.99
   H2O + IMP -> Phosphate + H+ + Inosine  (cytosol_0)
   Genes: kb|g.1678.peg.622

49. ATP phosphohydrolase (protein-secreting) (rxn00062_c0), EC 3.6.1.15, 3.6.1.3, 3.6.1.5
   H2O + ATP -> ADP + Phosphate + H+  (cytosol_0)
   Genes: unknown gene

50. rxn04457 (rxn04457_c0)
   H+ + 5-Hydroxy-2-oxo-4-ureido-2,5-dihydro-1H-imidazole-5-carboxylate -> CO2 + (R)-Allantoin  (cytosol_0)
   Genes: unknown gene

51. rxn04456 (rxn04456_c0), EC 4.1.1.-
   H+ + 5-Hydroxy-2-oxo-4-ureido-2,5-dihydro-1H-imidazole-5-carboxylate -> CO2 + Allantoin  (cytosol_0)
   Genes: unknown gene